Glycine, serine, alanine, and threonine metabolism in Escherichia coli P0304777 15
Subsystem of AGORA2 Escherichia coli P0304777 15, a genome-scale metabolic model of Escherichia coli P0304777 15, version 2.01. It holds 22 reactions and 28 genes.

- ammonioacetone + Water + O2 => Hydrogen peroxide + methylglyoxal + Ammonium in the cytosol. Aminoacetone:Oxygen Oxidoreductase (Deaminating) (Flavin-Containing) (EC 1.4.3.21, 1.4.3.4, 1.4.3.6), encoded by ECP030477715_RS09785.
- L-aspartate + ATP => 4-Phospho-L-aspartate + ADP in the cytosol. aspartate kinase, irreversible, encoded by 1116176.3.4566.peg or 1116176.3.4658.peg or 1116176.3.5111.peg.
- L-Aspartate 4-semialdehyde + Nicotinamide adenine dinucleotide phosphate + hydrogenphosphate <=> 4-Phospho-L-aspartate + proton + Nicotinamide adenine dinucleotide phosphate - reduced in the cytosol. aspartate-semialdehyde dehydrogenase (EC 1.2.1.11), encoded by 1116176.3.2805_2.peg or 1116176.3.3966_2.peg.
- Choline + Nicotinamide adenine dinucleotide => betaine aldehyde + proton + Nicotinamide adenine dinucleotide - reduced in the cytosol. choline dehydrogenase (EC 1.1.1.-, 1.1.1.1), encoded by ECP030477715_RS03325.
- betaine aldehyde + Water + Nicotinamide adenine dinucleotide => glycine betaine + 2 proton + Nicotinamide adenine dinucleotide - reduced in the cytosol. betaine-aldehyde dehydrogenase (EC 1.2.1.8), encoded by ECP030477715_RS03330.
- betaine aldehyde + Water + Nicotinamide adenine dinucleotide phosphate => glycine betaine + 2 proton + Nicotinamide adenine dinucleotide phosphate - reduced in the cytosol. betaine-aldehyde dehydrogenase (EC 1.2.1.8), encoded by ECP030477715_RS03330.
- L-homoserine + Nicotinamide adenine dinucleotide <=> L-Aspartate 4-semialdehyde + proton + Nicotinamide adenine dinucleotide - reduced in the cytosol. homoserine dehydrogenase (NADH) (EC 1.1.1.3), encoded by 1116176.3.4566_1.peg or 1116176.3.5111_1.peg.
- L-homoserine + Nicotinamide adenine dinucleotide phosphate <=> L-Aspartate 4-semialdehyde + proton + Nicotinamide adenine dinucleotide phosphate - reduced in the cytosol. homoserine dehydrogenase (NADPH) (EC 1.1.1.3), encoded by 1116176.3.4566.peg or 1116176.3.5111.peg.
- ATP + L-homoserine => ADP + proton + O-phosphonato-L-homoserine(2-) in the cytosol. homoserine kinase (EC 2.7.1.39), encoded by 1116176.3.5112_6.peg.
- Water + O-phosphonato-L-homoserine(2-) => hydrogenphosphate + L-threonine in the cytosol. Threonine Synthase (EC 4.2.3.1), encoded by 1116176.3.5113.peg.
- L-threonine => Acetaldehyde + Glycine in the cytosol. Threonine aldolase, encoded by 1116176.3.1339.peg.
- Glycine + proton + Lipoylprotein => S-Aminomethyldihydrolipoylprotein + Carbon dioxide in the cytosol. glycine-cleavage complex (EC 1.4.4.2), encoded by ECP030477715_RS17645.
- S-Aminomethyldihydrolipoylprotein + 5,6,7,8-Tetrahydrofolate => Dihydrolipolprotein + 5,10-Methylenetetrahydrofolate + Ammonium in the cytosol. glycine cleavage complex (EC 2.1.2.10), encoded by ECP030477715_RS17655 and ECP030477715_RS17650.
- Dihydrolipolprotein + Nicotinamide adenine dinucleotide => proton + Lipoylprotein + Nicotinamide adenine dinucleotide - reduced in the cytosol. glycine-cleavage complex (EC 1.8.1.4), encoded by ECP030477715_RS02355 or (ECP030477715_RS17645 and ECP030477715_RS17650) or (unknown gene and ECP030477715_RS17650 and unknown gene).
- L-serine + 5,6,7,8-Tetrahydrofolate <=> Glycine + Water + 5,10-Methylenetetrahydrofolate in the cytosol. Glycine Hydroxymethyltransferase, Reversible (EC 2.1.2.1), encoded by 1116176.3.3021.peg.
- Acetyl-CoA + Glycine <=> L-2-amino-3-oxobutanoic acid + Coenzyme A in the cytosol. glycine C-acetyltransferase (EC 2.3.1.29), encoded by 1116176.3.3551_5.peg or 1116176.3.4184_4.peg.
- Nicotinamide adenine dinucleotide + L-threonine => L-2-amino-3-oxobutanoic acid + proton + Nicotinamide adenine dinucleotide - reduced in the cytosol. L-threonine dehydrogenase (EC 1.1.1.103), encoded by 1116176.3.4183.peg.
- L-threonine => 2-Oxobutanoate + Ammonium in the cytosol. L-Threonine Deaminase (EC 4.3.1.19), encoded by 1116176.3.3703_2.peg or 1116176.3.4392_3.peg.
- 3-Phospho-D-glycerate + Nicotinamide adenine dinucleotide <=> 3-phosphonatooxypyruvate(3-) + proton + Nicotinamide adenine dinucleotide - reduced in the cytosol. 3-Phospho-D-glycerateNAD+ 2-oxidoreductase (EC 1.1.1.95), encoded by 1116176.3.1504.peg.
- 3-phosphonatooxypyruvate(3-) + L-glutamate => 2-Oxoglutarate + O-Phospho-L-serine in the cytosol. Phosphoserine Transaminase (EC 2.6.1.52), encoded by 1116176.3.1377_2.peg.
- Water + O-Phospho-L-serine => hydrogenphosphate + L-serine in the cytosol. Phosphoserine Phosphatase (L-Serine) (EC 3.1.3.3), encoded by 1116176.3.3030_6.peg or 1116176.3.5093_4.peg.
- D-serine => Ammonium + Pyruvate in the cytosol. d_Serine deaminase (EC 4.3.1.18), encoded by ECP030477715_RS14535.